A KEGG organism pathway
Organism: Lactiplantibacillus plantarum subsp. plantarum P-8 (Prokaryotes > Bacteria > Bacilli > Lactiplantibacillus)
Genes are placed on KEGG's reference pathway by orthology. The organism may not use every step.

Reactions
* Rutin => Isoquercitrin. Rutin + H2O <=> Isoquercitrin + beta-L-Rhamnose (R13063, EC 3.2.1.40). Catalysed by alpha-L-rhamnosidase: LBP_cg2817, LBP_cg2819.
* Naringin => Naringenin 7-O-beta-D-glucoside. Naringin + H2O <=> Naringenin 7-O-beta-D-glucoside + beta-L-Rhamnose (R13064, EC 3.2.1.40). Catalysed by alpha-L-rhamnosidase: LBP_cg2817, LBP_cg2819.

Name of this pathway: Degradation of flavonoids - Lactiplantibacillus plantarum subsp. plantarum P-8
KEGG pathway lpr00946
Class: Metabolism > Biosynthesis of other secondary metabolites
